Path2Models BMID000000140669: Reactions with no subsystem (part 4 of 6)
Organism: Acaryochloris marina (strain MBIC 11017)
832 reactions and 810 genes.

- a petrosel-2-enoyl-[acp] + H2O <-> a (R)-3-hydroxypetroselinoyl-[acp] in the intracellular. MNXR23889_i (EC 4.2.1.-), no gene assigned.
- glycolaldehyde + H(+) + NADPH <-> ethylene glycol + NADP(+) in the intracellular. RXN-14023, encoded by MetaCyc_GCZJ_1325_MONOMER or MetaCyc_GCZJ_3099_MONOMER.
- H(+) + a 3-oxo-glutaryl-[acp] methyl ester + NADPH <-> a 3R-hydroxyglutaryl-[acp] methyl ester + NADP(+) in the intracellular. MNXR21506_i (EC 1.1.1.100), encoded by MetaCyc_GCZJ_5622_MONOMER or MetaCyc_GCZJ_6127_MONOMER or MetaCyc_GCZJ_6348_MONOMER.
- a 3R-hydroxyglutaryl-[acp] methyl ester <-> an enoylglutaryl-[acp] methyl ester + H2O in the intracellular. MNXR21507_i (EC 4.2.1.59), no gene assigned.
- H(+) + a cis,cis-delta17,29-3-oxo-C48:2-[acp] + NADPH <-> a cis,cis-delta17,29-3-hydroxyC48:2-[acp] + NADP(+) in the intracellular. MNXR64079_i (EC 1.1.1.100), encoded by MetaCyc_GCZJ_5622_MONOMER or MetaCyc_GCZJ_6127_MONOMER or MetaCyc_GCZJ_6348_MONOMER.
- H(+) + H(+) + apo-4'-lycopenoate + NADPH <-> apo-4'-lycopenal + H2O + NADP(+) in the intracellular. MNXR62516_i (EC 1.2.1.-), encoded by MetaCyc_GCZJ_1325_MONOMER or MetaCyc_GCZJ_3099_MONOMER.
- H(+) + a cis-delta9-3-oxo-C28:1-[acp] + NADPH <-> a cis-delta9-3-hydroxyC28:1-[acp] + NADP(+) in the intracellular. MNXR64035_i (EC 1.1.1.100), encoded by MetaCyc_GCZJ_5622_MONOMER or MetaCyc_GCZJ_6127_MONOMER or MetaCyc_GCZJ_6348_MONOMER.
- H(+) + NADPH + precorrin-6A <-> NADP(+) + precorrin-6B in the intracellular. MNXR32099_i (EC 1.3.1.54), no gene assigned.
- H(+) + a cis-delta11-3-oxo-C30:1-[acp] + NADPH <-> a cis-delta11-3-hydroxyC30:1-[acp] + NADP(+) in the intracellular. MNXR64021_i (EC 1.1.1.100), encoded by MetaCyc_GCZJ_5622_MONOMER or MetaCyc_GCZJ_6127_MONOMER or MetaCyc_GCZJ_6348_MONOMER.
- H(+) + NADPH + a 3-oxo-palmitoyl-[acp] <-> an (R)-3-hydroxypalmitoyl-[acp] + NADP(+) in the intracellular. MNXR23882_i (EC 1.1.1.100), encoded by MetaCyc_GCZJ_5622_MONOMER or MetaCyc_GCZJ_6127_MONOMER or MetaCyc_GCZJ_6348_MONOMER.
- H2O + a trans hexadecenoyl-[acp] <-> an (R)-3-hydroxypalmitoyl-[acp] in the intracellular. MNXR20008_i (EC 4.2.1.59), no gene assigned.
- H(+) + a cis-delta21-3-oxo-C40:1-[acp] + NADPH <-> a cis-delta21-3-hydroxyC40:1-[acp] + NADP(+) in the intracellular. MNXR64043_i (EC 1.1.1.100), encoded by MetaCyc_GCZJ_5622_MONOMER or MetaCyc_GCZJ_6127_MONOMER or MetaCyc_GCZJ_6348_MONOMER.
- 3 H(+) + NADP(+) + divinyl protochlorophyllide a <-> NADPH + 131-oxo-magnesium-protoporphyrin IX 13-monomethyl ester in the intracellular. MNXR37828_i (EC 1.14.13.-), no gene assigned.
- 3 H(+) + NADP(+) + 131-oxo-magnesium-protoporphyrin IX 13-monomethyl ester <-> NADPH + 131-hydroxy-magnesium-protoporphyrin IX 13-monomethyl ester in the intracellular. MNXR37827_i (EC 1.14.13.-), no gene assigned.
- H2O + NADPH + magnesium-protoporphyrin IX 13-monomethyl ester <-> 3 H(+) + NADP(+) + 131-hydroxy-magnesium-protoporphyrin IX 13-monomethyl ester in the intracellular. MNXR52397_i (EC 1.14.13.-), no gene assigned.
- H(+) + a cis-delta19-3-oxo-C38:1-[acp] + NADPH <-> a cis-delta19-3-hydroxyC38:1-[acp] + NADP(+) in the intracellular. MNXR64012_i (EC 1.1.1.100), encoded by MetaCyc_GCZJ_5622_MONOMER or MetaCyc_GCZJ_6127_MONOMER or MetaCyc_GCZJ_6348_MONOMER.
- H(+) + a cis,cis-delta13,25-3-oxo-C44:2-[acp] + NADPH <-> a cis,cis-delta13,25-3-hydroxyC44:2-[acp] + NADP(+) in the intracellular. MNXR64031_i (EC 1.1.1.100), encoded by MetaCyc_GCZJ_5622_MONOMER or MetaCyc_GCZJ_6127_MONOMER or MetaCyc_GCZJ_6348_MONOMER.
- H(+) + a 3-oxo-cis-vaccenoyl-[acp] + NADPH <-> a (R)-3-hydroxy-cis-vaccenoyl-[acp] + NADP(+) in the intracellular. MNXR23892_i (EC 1.1.1.100), encoded by MetaCyc_GCZJ_5622_MONOMER or MetaCyc_GCZJ_6127_MONOMER or MetaCyc_GCZJ_6348_MONOMER.
- a (R)-3-hydroxy-cis-vaccenoyl-[acp] <-> a cis-vaccen-2-enoyl-[acp] + H2O in the intracellular. MNXR23893_i (EC 4.2.1.59), no gene assigned.
- H(+) + a 3-oxo-cis-Δ7-tetradecenoyl-[acp] + NADPH <-> a 3R-hydroxy cis Δ7-tetradecenoyl-[acp] + NADP(+) in the intracellular. MNXR20965_i (EC 1.1.1.100), encoded by MetaCyc_GCZJ_5622_MONOMER or MetaCyc_GCZJ_6127_MONOMER or MetaCyc_GCZJ_6348_MONOMER.
- a 3R-hydroxy cis Δ7-tetradecenoyl-[acp] <-> a trans-Δ3-cis-Δ7-tetradecenoyl-[acp] + H2O in the intracellular. MNXR20966_i (EC 4.2.1.59), no gene assigned.
- H(+) + a trans-Δ3-cis-Δ7-tetradecenoyl-[acp] + NADPH <-> a cis-Δ7-tetradecenoyl-[acp] + NADP(+) in the intracellular. MNXR20967_i (EC 1.3.1.10), no gene assigned.
- a 3-oxo-cis-Δ9-hexadecenoyl-[acp] + CO(2) + holo-[acyl-carrier protein] <-> a cis-Δ7-tetradecenoyl-[acp] + a malonyl-[acp] in the intracellular. MNXR37316_i (EC 2.3.1.41), no gene assigned.
- a cis-delta11-C30:1-[acp] + a malonyl-[acp] <-> a cis-delta13-3-oxo-C32:1-[acp] + CO(2) + holo-[acyl-carrier protein] in the intracellular. MNXR64034_i (EC 2.3.1.41), no gene assigned.
- CO(2) + a 3-oxo-palmitoyl-[acp] + holo-[acyl-carrier protein] <-> a myristoyl-[acp] + a malonyl-[acp] in the intracellular. MNXR37885_i (EC 2.3.1.41), no gene assigned.
- H(+) + a myristoyl-[acp] + malonyl-CoA <-> CoA + CO(2) + a 3-oxo-palmitoyl-[acp] in the intracellular. MNXR63797_i (EC 2.3.1.41), encoded by MetaCyc_GCZJ_6622_MONOMER.
- precorrin-6B + S-adenosyl-L-methionine <-> precorrin-7: C44H52N4O14 + S-adenosyl-L-homocysteine + CO(2) + 3 H(+) in the intracellular. RXN-13824, encoded by MetaCyc_GCZJ_3653_MONOMER.
- H(+) + S-adenosyl-L-homocysteine + cobalt-precorrin-7 <-> S-adenosyl-L-methionine + cobalt-precorrin-6B in the intracellular. MNXR17541_i (EC 2.1.1.-), no gene assigned.
- H(+) + cobalt-precorrin-6A + NADPH <-> cobalt-precorrin-6B + NADP(+) in the intracellular. MNXR1262_i, encoded by MetaCyc_GCZJ_2848_MONOMER.
- H(+) + a cis,cis-delta19,31-3-oxo-C50:2-[acp] + NADPH <-> a cis,cis-delta19,31-3-hydroxyC50:2-[acp] + NADP(+) in the intracellular. MNXR64091_i (EC 1.1.1.100), encoded by MetaCyc_GCZJ_5622_MONOMER or MetaCyc_GCZJ_6127_MONOMER or MetaCyc_GCZJ_6348_MONOMER.
- H(+) + a cis,cis-delta11,29-3-oxo-C48:2-[acp] + NADPH <-> a cis,cis-delta11,29-3-hydroxy C48:2-[acp] + NADP(+) in the intracellular. MNXR64085_i (EC 1.1.1.100), encoded by MetaCyc_GCZJ_5622_MONOMER or MetaCyc_GCZJ_6127_MONOMER or MetaCyc_GCZJ_6348_MONOMER.
- H(+) + a cis,cis-delta21,39-3-oxo-C58:2-[acp] + NADPH <-> a cis,cis-delta21,39-3-hydroxyC58:2-[acp] + NADP(+) in the intracellular. MNXR64074_i (EC 1.1.1.100), encoded by MetaCyc_GCZJ_5622_MONOMER or MetaCyc_GCZJ_6127_MONOMER or MetaCyc_GCZJ_6348_MONOMER.
- H(+) + a cis,cis-delta7,19-3-oxo-C38:2-[acp] + NADPH <-> a cis,cis-delta7,19-3-hydroxyC38:2-[acp] + NADP(+) in the intracellular. MNXR64040_i (EC 1.1.1.100), encoded by MetaCyc_GCZJ_5622_MONOMER or MetaCyc_GCZJ_6127_MONOMER or MetaCyc_GCZJ_6348_MONOMER.
- H(+) + a 3-oxo-pimelyl-[acp] methyl ester + NADPH <-> a 3R-hydroxypimelyl-[acp] methyl ester + NADP(+) in the intracellular. MNXR21510_i (EC 1.1.1.100), encoded by MetaCyc_GCZJ_5622_MONOMER or MetaCyc_GCZJ_6127_MONOMER or MetaCyc_GCZJ_6348_MONOMER.
- a 3R-hydroxypimelyl-[acp] methyl ester <-> an enoylpimelyl-[acp] methyl ester + H2O in the intracellular. MNXR21511_i (EC 4.2.1.59), no gene assigned.
- H(+) + NADPH + a 3-oxoacyl-[acp] <-> NADP(+) + a (3R)-3-hydroxyacyl-[acyl-carrier protein] in the intracellular. MNXR19616_i (EC 1.1.1.100), encoded by MetaCyc_GCZJ_5622_MONOMER or MetaCyc_GCZJ_6127_MONOMER or MetaCyc_GCZJ_6348_MONOMER.
- H2O + a trans-2-enoyl-[acyl-carrier protein] <-> a (3R)-3-hydroxyacyl-[acyl-carrier protein] in the intracellular. MNXR19611_i (EC 4.2.1.59), encoded by MetaCyc_GCZJ_578_MONOMER.
- H(+) + a cis,cis-delta5,23-3-oxo-C42:2-[acp] + NADPH <-> a cis,cis-delta5,23-3-hydroxyC42:2-[acp] + NADP(+) in the intracellular. MNXR64024_i (EC 1.1.1.100), encoded by MetaCyc_GCZJ_5622_MONOMER or MetaCyc_GCZJ_6127_MONOMER or MetaCyc_GCZJ_6348_MONOMER.
- H(+) + a cis,cis-delta15,33-3-oxo-C52:2-[acp] + NADPH <-> a cis,cis-delta15,33-3-hydroxy C52:2-[acp] + NADP(+) in the intracellular. MNXR64017_i (EC 1.1.1.100), encoded by MetaCyc_GCZJ_5622_MONOMER or MetaCyc_GCZJ_6127_MONOMER or MetaCyc_GCZJ_6348_MONOMER.
- H(+) + a 3-oxo-stearoyl-[acp] + NADPH <-> a (R)-3-hydroxystearoyl-[acp] + NADP(+) in the intracellular. MNXR23932_i (EC 1.1.1.100), no gene assigned.
- a trans-octadec-2-enoyl-[acp] + H2O <-> a (R)-3-hydroxystearoyl-[acp] in the intracellular. MNXR23933_i (EC 4.2.1.59), no gene assigned.
- H(+) + a cis,cis-delta7,25-3-oxo-C44:2-[acp] + NADPH <-> a cis,cis-delta7,25-3-hydroxyC44:2-[acp] + NADP(+) in the intracellular. MNXR64056_i (EC 1.1.1.100), encoded by MetaCyc_GCZJ_5622_MONOMER or MetaCyc_GCZJ_6127_MONOMER or MetaCyc_GCZJ_6348_MONOMER.
- H(+) + NADPH + a 3-oxo-docosapentaenoyl [acp] <-> NADP(+) + 3R-hydroxy-docosapentaenoyl [acp] in the intracellular. MNXR62742_i (EC 1.1.1.100), no gene assigned.
- H(+) + a 3-oxo-cis-Δ9-hexadecenoyl-[acp] + NADPH <-> a 3R-hydroxy cis Δ9-hexadecenoyl-[acp] + NADP(+) in the intracellular. MNXR20969_i (EC 1.1.1.100), no gene assigned.
- a 3R-hydroxy cis Δ9-hexadecenoyl-[acp] <-> a trans-Δ3-cis-Δ9-hexadecenoyl-[acp] + H2O in the intracellular. MNXR20970_i (EC 4.2.1.59), no gene assigned.
- H(+) + a trans-Δ3-cis-Δ9-hexadecenoyl-[acp] + NADPH <-> NADP(+) + a palmitoleoyl-[acp] in the intracellular. MNXR20971_i (EC 1.3.1.10), no gene assigned.
- H(+) + NADPH + a 3-oxo-hexanoyl-[acp] <-> an (R)-3-hydroxyhexanoyl-[acp] + NADP(+) in the intracellular. MNXR23864_i (EC 1.1.1.100), no gene assigned.
- H2O + a trans hex-2-enoyl-[acp] <-> an (R)-3-hydroxyhexanoyl-[acp] in the intracellular. MNXR23865_i (EC 4.2.1.59), no gene assigned.
- H(+) + a cis-delta17-3-oxo-C36:1-[acp] + NADPH <-> a cis-delta17-3-hydroxyC36:1-[acp] + NADP(+) in the intracellular. MNXR64086_i (EC 1.1.1.100), no gene assigned.
- H(+) + NADPH + 3-oxo-eicosatrienoyl-CoA <-> NADP(+) + 3-hydroxy-eicosatrienoyl-CoA in the intracellular. MNXR62733_i (EC 1.1.1.100), encoded by MetaCyc_GCZJ_5622_MONOMER or MetaCyc_GCZJ_6127_MONOMER or MetaCyc_GCZJ_6348_MONOMER.
- H(+) + NADPH + an acetoacetyl-[acp] <-> NADP(+) + a (R)-3-hydroxybutanoyl-[acp] in the intracellular. MNXR23861_i (EC 1.1.1.100), encoded by MetaCyc_GCZJ_5622_MONOMER or MetaCyc_GCZJ_6127_MONOMER or MetaCyc_GCZJ_6348_MONOMER.
- H2O + a crotonyl-[acp] <-> a (R)-3-hydroxybutanoyl-[acp] in the intracellular. MNXR20006_i (EC 4.2.1.59), no gene assigned.
- 2 H(+) + L-3-oxoalaninate + NADPH <-> NADP(+) + L-serine in the intracellular. L-serine:NADP+ 3-oxidoreductase (EC 1.1.1.276), encoded by MetaCyc_GCZJ_4927_MONOMER.
- H(+) + NADPH + 3-oxo-docosapentaenoyl-CoA <-> NADP(+) + 3-hydroxy-docosapentaenoyl-CoA in the intracellular. MNXR62989_i (EC 1.1.1.100), encoded by MetaCyc_GCZJ_5622_MONOMER or MetaCyc_GCZJ_6127_MONOMER or MetaCyc_GCZJ_6348_MONOMER.
- H(+) + (S)-2-hydroxy-2-ethyl-3-oxobutanoate + NADPH <-> (2R,3R)-2,3-dihydroxy-3-methylpentanoate + NADP(+) in the intracellular. MNXR3146_i (EC 1.1.1.86), encoded by MetaCyc_GCZJ_5541_MONOMER.
- nitrite + NADP(+) + 1,3-dinitroglycerol <-> nitroglycerin + NADPH in the intracellular. MNXR20698_i (EC 1.7.3.-), encoded by MetaCyc_GCZJ_8182_MONOMER or MetaCyc_GCZJ_7847_MONOMER or MetaCyc_GCZJ_6522_MONOMER.
- nitrite + NADP(+) + 1,2-dinitroglycerol <-> nitroglycerin + NADPH in the intracellular. MNXR20700_i (EC 1.7.3.-), encoded by MetaCyc_GCZJ_8182_MONOMER or MetaCyc_GCZJ_7847_MONOMER or MetaCyc_GCZJ_6522_MONOMER.
- nitrite + NADP(+) + 1-mononitroglycerol <-> NADPH + 1,3-dinitroglycerol in the intracellular. MNXR20699_i (EC 1.7.3.-), encoded by MetaCyc_GCZJ_8182_MONOMER or MetaCyc_GCZJ_7847_MONOMER or MetaCyc_GCZJ_6522_MONOMER.
- H(+) + NADPH + 2 1,2-dinitroglycerol <-> 2 nitrite + 2-mononitroglycerol + NADP(+) + 1-mononitroglycerol in the intracellular. MNXR20701_i (EC 1.7.3.-), encoded by MetaCyc_GCZJ_8182_MONOMER or MetaCyc_GCZJ_7847_MONOMER or MetaCyc_GCZJ_6522_MONOMER.
- 2 H(+) + dioxygen + NADPH + Pheophorbide a <-> red chlorophyll catabolite + NADP(+) in the intracellular. MNXR63376_i (EC 1.14.12.20), encoded by MetaCyc_GCZJ_30_MONOMER or MetaCyc_GCZJ_2894_MONOMER.
- (4S)-4-hydroxy-2,3,4,5-tetrahydro-(2S)-dipicolinate + NADPH + H(+) <-> (S)-2,3,4,5-tetrahydrodipicolinate(2-) + NADP(+) + H2O in the intracellular. RXN-14014, encoded by MetaCyc_GCZJ_5537_MONOMER.
- H(+) + (6E)-8-oxogeranial + NADPH <-> (6E)-8-oxogeraniol + NADP(+) in the intracellular. (6E)-8-oxogeraniol:NADP+ oxidoreductase (EC 1.1.1.-, 1.1.1.324), no gene assigned.
- H(+) + (6E)-8-oxogeranial + NADPH <-> (6E)-8-hydroxygeranial + NADP(+) in the intracellular. (6E)-8-hydroxygeranial:NADP+ oxidoreductase (EC 1.1.1.-, 1.1.1.324), no gene assigned.
- H(+) + N-acetyl-L-2-aminoadipate 6-phosphate + NADPH <-> N-acetyl-L-2-aminoadipate semialdehyde + NADP(+) + phosphate in the intracellular. MNXR22677_i, encoded by MetaCyc_GCZJ_602_MONOMER.
- H(+) + a trans-2-enoyl-[acyl-carrier protein] + NADPH <-> NADP(+) + a 2,3,4-saturated fatty acyl-[acp] in the intracellular. MNXR20331_i (EC 1.3.1.10), no gene assigned.
- CO(2) + a 3-oxoacyl-[acp] + holo-[acyl-carrier protein] <-> a 2,3,4-saturated fatty acyl-[acp] + a malonyl-[acp] in the intracellular. MNXR36837_i (EC 2.3.1.41), encoded by MetaCyc_GCZJ_646_MONOMER or MetaCyc_GCZJ_1068_MONOMER or MetaCyc_GCZJ_2833_MONOMER or MetaCyc_GCZJ_5508_MONOMER.
- H(+) + NADH(2-) + a trans-2-enoyl-[acyl-carrier protein] <-> a 2,3,4-saturated fatty acyl-[acp] + NAD(+) in the intracellular. MNXR20330_i (EC 1.3.1.9), no gene assigned.
- 2 H(+) + NADH(2-) + 5-methylsalicylate + dioxygen <-> CO(2) + H2O + NAD(+) + 4-methylcatechol in the intracellular. MNXR20832_i (EC 1.14.13.1), encoded by MetaCyc_GCZJ_2155_MONOMER.
- CO(2) + phosphoenolpyruvate + IDP <-> ITP(3-) + oxaloacetate in the intracellular. MNXR62608_i (EC 4.1.1.32), encoded by MetaCyc_GCZJ_4547_MONOMER.
- H(+) + a hexanoyl-[acp] + malonyl-CoA <-> CoA + CO(2) + a 3-oxo-octanoyl-[acp] in the intracellular. MNXR63793_i (EC 2.3.1.41), encoded by MetaCyc_GCZJ_6622_MONOMER.
- CO(2) + a 3-oxo-octanoyl-[acp] + holo-[acyl-carrier protein] <-> a malonyl-[acp] + a hexanoyl-[acp] in the intracellular. MNXR37881_i (EC 2.3.1.41), no gene assigned.
- a cis-delta5-C24:1-[acp] + a malonyl-[acp] <-> a cis-delta7-3-oxo-C26:1-[acp] + CO(2) + holo-[acyl-carrier protein] in the intracellular. MNXR64045_i (EC 2.3.1.41), no gene assigned.
- a cis-delta11-3-oxo-C30:1-[acp] + CO(2) + holo-[acyl-carrier protein] <-> a cis-delta9-C28:1-[acp] + a malonyl-[acp] in the intracellular. MNXR64020_i (EC 2.3.1.41), no gene assigned.
- a cis-delta17-C36:1-[acp] + a malonyl-[acp] <-> a cis-delta19-3-oxo-C38:1-[acp] + CO(2) + holo-[acyl-carrier protein] in the intracellular. MNXR64009_i (EC 2.3.1.41), no gene assigned.
- holo-[acyl-carrier protein] + a [glycine-cleavage complex H protein] N6-octanoyl-L-lysine <-> an octanoyl-[acp] + glycine cleavage system lipoyl carrier in the intracellular. MNXR62757_i (EC 2.3.1.181), encoded by MetaCyc_GCZJ_3077_MONOMER.
- H(+) + an octanoyl-[acp] + malonyl-CoA <-> CoA + CO(2) + a 3-oxo-decanoyl-[acp] in the intracellular. MNXR63794_i (EC 2.3.1.41), encoded by MetaCyc_GCZJ_6622_MONOMER.
- CO(2) + a 3-oxo-decanoyl-[acp] + holo-[acyl-carrier protein] <-> an octanoyl-[acp] + a malonyl-[acp] in the intracellular. MNXR37882_i (EC 2.3.1.41), no gene assigned.
- a cis-delta15-C34:1-[acp] + a malonyl-[acp] <-> a cis-delta17-3-oxo-C36:1-[acp] + CO(2) + holo-[acyl-carrier protein] in the intracellular. MNXR64084_i (EC 2.3.1.41), no gene assigned.
- a cis-delta7-C26:1-[acp] + a malonyl-[acp] <-> a cis-delta9-3-oxo-C28:1-[acp] + CO(2) + holo-[acyl-carrier protein] in the intracellular. MNXR64033_i (EC 2.3.1.41), no gene assigned.
- CO(2) + a 3-oxo-hexanoyl-[acp] + holo-[acyl-carrier protein] <-> a butyryl-[acp] + a malonyl-[acp] in the intracellular. MNXR37880_i (EC 2.3.1.41), no gene assigned.
- H(+) + a butyryl-[acp] + malonyl-CoA <-> CoA + CO(2) + a 3-oxo-hexanoyl-[acp] in the intracellular. MNXR63792_i (EC 2.3.1.41), encoded by MetaCyc_GCZJ_6622_MONOMER.
- H(+) + a palmitoyl-[acp] + malonyl-CoA <-> a 3-oxo-stearoyl-[acp] + CoA + CO(2) in the intracellular. MNXR63788_i (EC 2.3.1.41), encoded by MetaCyc_GCZJ_6622_MONOMER.
- a palmitoyl-[acp] + a malonyl-[acp] <-> a 3-oxo-stearoyl-[acp] + CO(2) + holo-[acyl-carrier protein] in the intracellular. RXN3O-1803, no gene assigned.
- a cis-delta19-C38:1-[acp] + a malonyl-[acp] <-> a cis-delta21-3-oxo-C40:1-[acp] + CO(2) + holo-[acyl-carrier protein] in the intracellular. MNXR64018_i (EC 2.3.1.41), no gene assigned.
- CO(2) + a 3-oxo-dodecanoyl-[acp] + holo-[acyl-carrier protein] <-> a decanoyl-[acp] + a malonyl-[acp] in the intracellular. MNXR37883_i (EC 2.3.1.41), no gene assigned.
- H(+) + a decanoyl-[acp] + malonyl-CoA <-> CoA + CO(2) + a 3-oxo-dodecanoyl-[acp] in the intracellular. MNXR63795_i (EC 2.3.1.41), encoded by MetaCyc_GCZJ_6622_MONOMER.
- H(+) + a dodecanoyl-[acp] + malonyl-CoA <-> CoA + CO(2) + a 3-oxo-myristoyl-[acp] in the intracellular. MNXR63796_i (EC 2.3.1.41), encoded by MetaCyc_GCZJ_6622_MONOMER.
- CO(2) + a 3-oxo-myristoyl-[acp] + holo-[acyl-carrier protein] <-> a dodecanoyl-[acp] + a malonyl-[acp] in the intracellular. MNXR37884_i (EC 2.3.1.41), no gene assigned.
- CoA + CO(2) + an acetoacetyl-[acp] <-> acetyl-CoA(4-) + a malonyl-[acp] in the intracellular. MNXR19386_i (EC 2.3.1.180), encoded by MetaCyc_GCZJ_646_MONOMER or MetaCyc_GCZJ_2833_MONOMER.
- CoA + CO(2) + a 3-oxo-behenoyl-[acp] <-> icosanoyl-CoA(4-) + a malonyl-[acp] in the intracellular. MNXR24531_i (EC 2.3.1.41), encoded by MetaCyc_GCZJ_6622_MONOMER or MetaCyc_GCZJ_646_MONOMER or MetaCyc_GCZJ_2833_MONOMER.
- a cis-Δ3-decenoyl-[acp] + a malonyl-[acp] <-> a 3-oxo-cis-Δ5-dodecenoyl-[acp] + CO(2) + holo-[acyl-carrier protein] in the intracellular. MNXR37931_i, encoded by MetaCyc_GCZJ_646_MONOMER or MetaCyc_GCZJ_2833_MONOMER.
- CO(2) + an acetoacetyl-[acp] + holo-[acyl-carrier protein] <-> acetyl-[acyl-carrier protein] + a malonyl-[acp] in the intracellular. MNXR47463_i (EC 2.3.1.41), encoded by MetaCyc_GCZJ_6622_MONOMER or MetaCyc_GCZJ_646_MONOMER or MetaCyc_GCZJ_1068_MONOMER or MetaCyc_GCZJ_2833_MONOMER or MetaCyc_GCZJ_5508_MONOMER.
- H2O + a stearoyl-[acp] <-> H(+) + stearate + holo-[acyl-carrier protein] in the intracellular. MNXR63775_i (EC 3.1.2.14), no gene assigned.
- 2 H(+) + NADH(2-) + 5-chlorosalicylate + dioxygen <-> CO(2) + H2O + 4-chlorocatechol + NAD(+) in the intracellular. MNXR24085_i (EC 1.14.13.1), encoded by MetaCyc_GCZJ_2155_MONOMER.
- 2 H(+) + NADH(2-) + 4-chlorosalicylate + dioxygen <-> CO(2) + H2O + 4-chlorocatechol + NAD(+) in the intracellular. MNXR24084_i (EC 1.14.13.1), encoded by MetaCyc_GCZJ_2155_MONOMER.
- NADH(2-) + CO(2) + D-ribulose 5-phosphate(2-) <-> 6-phosphonatooxy-D-gluconate + NAD(+) in the intracellular. MNXR22552_i (EC 1.1.1.-), no gene assigned.
- 3 H(+) + 2 NADH(2-) + L-histidine zwitterion <-> L-histidinol(1+) + H2O + 2 NAD(+) in the intracellular. L-Histidinol:NAD+ oxidoreductase (EC 1.1.1.23), encoded by MetaCyc_GCZJ_2891_MONOMER or MetaCyc_GCZJ_3576_MONOMER.
- H(+) + NADH(2-) + L-sorbopyranose <-> L-iditol + NAD(+) in the intracellular. L-iditol:NAD+ 2-oxidoreductase (EC 1.1.1.14), encoded by MetaCyc_GCZJ_1516_MONOMER.
- H(+) + NADH(2-) + keto-D-fructose <-> D-glucitol + NAD(+) in the intracellular. MNXR21907_i (EC 1.1.1.14), encoded by MetaCyc_GCZJ_1516_MONOMER.
- H(+) + NADH(2-) + an oxidized electron acceptor <-> AH2 + NAD(+) in the intracellular. NADH:acceptor oxidoreductase (EC 1.6.99.3, 1.6.99.5), encoded by MetaCyc_GCZJ_6404_MONOMER or MetaCyc_GCZJ_131_MONOMER or MetaCyc_GCZJ_132_MONOMER or MetaCyc_GCZJ_1359_MONOMER or MetaCyc_GCZJ_1641_MONOMER or MetaCyc_GCZJ_2148_MONOMER or MetaCyc_GCZJ_2149_MONOMER or MetaCyc_GCZJ_2150_MONOMER or MetaCyc_GCZJ_2151_MONOMER or MetaCyc_GCZJ_6105_MONOMER.
- H(+) + NADH(2-) + a trans-octadec-2-enoyl-[acp] <-> a stearoyl-[acp] + NAD(+) in the intracellular. MNXR23934_i (EC 1.3.1.9), no gene assigned.
- H(+) + NADH(2-) + 3,24-dioxocholest-4-en-26-oyl-CoA <-> NAD(+) + 24-hydroxy-3-oxocholest-4-en-26-oyl-CoA in the intracellular. MNXR22320_i (EC 1.1.1.35), encoded by MetaCyc_GCZJ_2138_MONOMER.
- H2O + 3-oxocholest-4,24-dien-26-oyl-CoA <-> 24-hydroxy-3-oxocholest-4-en-26-oyl-CoA in the intracellular. MNXR22319_i (EC 4.2.1.-), no gene assigned.
- H(+) + N(omega)-hydroxyarginine + CO(2) + succinate(2-) <-> 2-oxoglutarate + dioxygen + L-argininium(1+) in the intracellular. MNXR9564_i (EC 1.14.11.34), no gene assigned.
- H(+) + 2-iminoacetate + hydrogen peroxide <-> glycine + dioxygen in the intracellular. MNXR22261_i (EC 1.4.3.19), encoded by MetaCyc_GCZJ_4279_MONOMER.
- a 7,8-dihydroxy-long-chain acyl-[acp]: + dioxygen + a reduced flavodoxin <-> 7-oxoheptanoyl-[acyl-carrier-protein]: + an n-alkanal + 2 H2O + an oxidized flavodoxin in the intracellular. RXN-13991, no gene assigned.
- a 7-hydroxy-long-chain acyl-[acp]: + a reduced flavodoxin + dioxygen <-> a 7,8-dihydroxy-long-chain acyl-[acp]: + an oxidized flavodoxin + H2O in the intracellular. RXN-13836, no gene assigned.
- acyl-[acyl-carrier protein] + a reduced flavodoxin + dioxygen <-> a 7-hydroxy-long-chain acyl-[acp]: + an oxidized flavodoxin + H2O in the intracellular. RXN-13835, no gene assigned.
- H2O + dCTP(3-) + an oxidized flavodoxin <-> a reduced flavodoxin + CTP(3-) in the intracellular. MNXR24363_i, no gene assigned.
- 2 H2O + CTP(3-) <-> H(+) + 2 H(+) + CMP + 2 phosphate in the intracellular. MNXR9881_i (EC 3.6.1.5), no gene assigned.
- H(+) + a 1,2-diacylglycerol-3-phosphate + CTP(3-) <-> diphosphate(3-) + a CDP-2,3,4-saturated-diacylglycerol in the intracellular. MNXR63932_i (EC 2.7.7.41), encoded by MetaCyc_GCZJ_1145_MONOMER or MetaCyc_GCZJ_4278_MONOMER or MetaCyc_GCZJ_4488_MONOMER.
- diphosphate(3-) + AMP + MONOMER0-4166 + phosphate <-> carbamoyl phosphate(2-) + EG10487-MONOMER + ATP in the intracellular. MNXR24304_i (EC 2.1.3.-), encoded by MetaCyc_GCZJ_7771_MONOMER.
- 2 H(+) + diphosphate(3-) + AMP + a [tRNAIle2]-2-lysidine34 <-> a [tRNAIle2]-cytidine34 + ATP + L-lysinium(1+) in the intracellular. MNXR63196_i (EC 6.3.4.19), encoded by MetaCyc_GCZJ_1711_MONOMER.
- L-lysinium(1+) <-> (R)-β-lysine in the intracellular. MNXR24218_i (EC 5.4.3.-), encoded by MetaCyc_GCZJ_2585_MONOMER.
- H(+) + 2 phosphate <-> diphosphate(3-) + H2O in the intracellular. diphosphate phosphohydrolase (EC 3.6.1.1), encoded by MetaCyc_GCZJ_2296_MONOMER.
- a biotinylated [BCCP monomer] + diphosphate(3-) + AMP <-> a [biotin-carboxyl-carrier protein monomer] + ATP + biotin in the intracellular. MNXR20176_i (EC 6.3.4.15), encoded by MetaCyc_GCZJ_618_MONOMER or MetaCyc_GCZJ_5557_MONOMER.
- 4-hydroxybenzoate + all-trans-Heptaprenyl diphosphate <-> diphosphate(3-) + 3-heptaprenyl-4-hydroxybenzoate in the intracellular. MNXR63715_i (EC 2.5.1.39), encoded by MetaCyc_GCZJ_3589_MONOMER.
- diphosphate(3-) + (Z)-15-tetracosenoyl-CoA + AMP <-> CoA + ATP + nervonate in the intracellular. MNXR55353_i (EC 6.2.1.3), encoded by MetaCyc_GCZJ_2137_MONOMER or MetaCyc_GCZJ_5548_MONOMER.
- H(+) + diphosphate(3-) + 3-decaprenyl-4-hydroxybenzoate <-> 4-hydroxybenzoate + all-trans-decaprenyl diphosphate in the intracellular. MNXR56197_i (EC 2.5.1.39), encoded by MetaCyc_GCZJ_3589_MONOMER.
- 4-hydroxybenzoate + a polyisoprenyl diphosphate <-> diphosphate(3-) + a 4-hydroxy-3-polyprenylbenzoate in the intracellular. MNXR21421_i (EC 2.5.1.39), encoded by MetaCyc_GCZJ_3589_MONOMER.
- pristanate + CoA + ATP <-> pristanoyl-CoA + diphosphate(3-) + AMP in the intracellular. RXN66-484, encoded by MetaCyc_GCZJ_2137_MONOMER or MetaCyc_GCZJ_5548_MONOMER.
- diphosphate(3-) + AMP + 3,24-dioxocholest-4-en-26-oyl-CoA <-> CoA + ATP + 3,24-dioxo-cholest-4-en-26-oate in the intracellular. MNXR22359_i (EC 6.2.1.-), no gene assigned.
- 2 H(+) + propanoyl-CoA + 3,24-dioxo-cholest-4-en-26-oate <-> 3-oxo-24-(isopropanoyl)-cholest-4,24-dien-26-oyl-CoA + H2O in the intracellular. MNXR62686_i (EC 3.1.2.-), no gene assigned.
- phytenate: C20H37O2 + ATP + CoA <-> phytenoyl-CoA: C41H68N7O17P3S + AMP + diphosphate(3-) in the intracellular. RXN66-480, encoded by MetaCyc_GCZJ_2137_MONOMER or MetaCyc_GCZJ_5548_MONOMER.
- diphosphate(3-) + AMP + octanoyl-CoA(4-) <-> CoA + ATP + octanoate in the intracellular. MNXR2041_i (EC 6.2.1.2, 6.2.1.3), encoded by MetaCyc_GCZJ_2137_MONOMER or MetaCyc_GCZJ_5548_MONOMER.
- diphosphate(3-) + AMP + oleoyl-CoA(4-) <-> CoA + ATP + oleate in the intracellular. MNXR2010_i (EC 6.2.1.3), encoded by MetaCyc_GCZJ_2137_MONOMER or MetaCyc_GCZJ_5548_MONOMER.
- H2O + an all-trans-retinyl ester <-> oleate + all-trans-retinol in the intracellular. MNXR22237_i (EC 3.1.1.1), encoded by MetaCyc_GCZJ_5744_MONOMER.
- diphosphate(3-) + AMP + acyl-CoA <-> CoA + ATP + oleate in the intracellular. MNXR22988_i (EC 6.2.1.3), encoded by MetaCyc_GCZJ_2137_MONOMER or MetaCyc_GCZJ_5548_MONOMER.
- diphosphate(3-) + AMP + eicosapentaenoyl-CoA <-> CoA + all-cis-5,8,11,14,17-icosapentaenoate + ATP in the intracellular. MNXR62726_i (EC 6.2.1.3), encoded by MetaCyc_GCZJ_2137_MONOMER or MetaCyc_GCZJ_5548_MONOMER.
- diphosphate(3-) + AMP + α-linolenoyl-CoA <-> CoA + ATP + alpha-linolenate in the intracellular. MNXR55347_i (EC 6.2.1.3), encoded by MetaCyc_GCZJ_2137_MONOMER or MetaCyc_GCZJ_5548_MONOMER.
- Dimethylallyl diphosphate + polynucleotide <-> diphosphate(3-) + a tRNA containing N6-dimethylallyladenosine in the intracellular. MNXR63935_i (EC 2.5.1.75), encoded by MetaCyc_GCZJ_4484_MONOMER.
- diphosphate(3-) + AMP + 3-[(3aS,4S,7aS)-7a-methyl-1,5-dioxo-octahydro-1H-inden-4-yl]propanoyl-CoA <-> CoA + ATP + 9,17-dioxo-1,2,3,4,10,19-hexanorandrostan-5-oate in the intracellular. MNXR22341_i (EC 6.2.1.3), encoded by MetaCyc_GCZJ_2137_MONOMER or MetaCyc_GCZJ_5548_MONOMER.
- diphosphate(3-) + RNA <-> RNA + ribonucleoside triphosphate in the intracellular. MNXR14612_i (EC 2.7.7.48, 2.7.7.6), encoded by MetaCyc_GCZJ_1243_MONOMER or MetaCyc_GCZJ_3579_MONOMER or MetaCyc_GCZJ_3580_MONOMER or MetaCyc_GCZJ_3581_MONOMER.
- RNA + ribonucleoside diphosphate <-> RNA + phosphate in the intracellular. MNXR17217_i (EC 2.7.7.56, 2.7.7.8), encoded by MetaCyc_GCZJ_5906_MONOMER or MetaCyc_GCZJ_2843_MONOMER.
- RNA + H2O <-> a 3' phosphooligonucleotide + nucleoside 3'-phosphate in the intracellular. MNXR61660_i (EC 3.1.27.1, 3.1.27.5), encoded by MetaCyc_GCZJ_5529_MONOMER.
- H(+) + ATP + ribonucleoside diphosphate <-> ribonucleoside triphosphate + ADP in the intracellular. ATP:nucleoside-diphosphate phosphotransferase (EC 2.7.4.6), encoded by MetaCyc_GCZJ_3722_MONOMER.
- thioredoxin + ribonucleoside triphosphate <-> thioredoxin disulfide + H2O + 2'-deoxyribonucleoside triphosphate in the intracellular. 2'-Deoxyribonucleoside triphosphate:oxydized-thioredoxin 2'-oxidoreductase (EC 1.17.4.2), encoded by MetaCyc_GCZJ_2373_MONOMER.
- thioredoxin + alkyl hydroperoxide <-> thioredoxin disulfide + H2O + a primary alcohol in the intracellular. MNXR63926_i (EC 1.11.1.15), encoded by MetaCyc_GCZJ_3668_MONOMER.
- H2O + glycerol 1-phosphodiester <-> H(+) + sn-glycerol 3-phosphate(2-) + a primary alcohol in the intracellular. Glycerophosphodiester glycerophosphohydrolase (EC 3.1.4.46), encoded by MetaCyc_GCZJ_1251_MONOMER or MetaCyc_GCZJ_3065_MONOMER or MetaCyc_GCZJ_5389_MONOMER.
- [protein]-disulfide + H2O + a primary alcohol <-> alkyl hydroperoxide + 2 peptidyl-cysteine in the intracellular. MNXR61450_i (EC 1.11.1.15), encoded by MetaCyc_GCZJ_3668_MONOMER.
- a DNA containing 6-O-methylguanine + peptidyl-cysteine <-> DNA (without 6-O-methylguanine) + a protein-S-methyl-L-cysteine in the intracellular. MNXR61487_i (EC 2.1.1.63), encoded by MetaCyc_GCZJ_1976_MONOMER.
- a primary alcohol + phosphate <-> phosphate monoester (0) + H2O in the intracellular. phosphate-monoester phosphohydrolase (EC 3.1.3.1, 3.1.3.2), encoded by MetaCyc_GCZJ_3487_MONOMER or MetaCyc_GCZJ_3538_MONOMER.
- halide + a primary alcohol <-> 1-haloalkanes + H2O in the intracellular. MNXR37148_i (EC 3.8.1.5), encoded by MetaCyc_GCZJ_2767_MONOMER.
- Ubiquinone-8 + sn-glycerol 3-phosphate(2-) <-> ubiquinol-8 + glycerone phosphate in the intracellular. MNXR55516_i (EC 1.1.5.3, 1.1.99.5), encoded by MetaCyc_GCZJ_2691_MONOMER or MetaCyc_GCZJ_4754_MONOMER.
- pyruvate + glycerone phosphate <-> glycerone + phosphoenolpyruvate in the intracellular. Phosphoenolpyruvate:glycerone phosphotransferase (EC 2.7.1.121), encoded by MetaCyc_GCZJ_2973_MONOMER.
- H(+) + ADP + 3-(3-sn-phosphatidyl)-sn-glycerol 1-phosphate <-> ATP + sn-glycerol 3-phosphate(2-) in the intracellular. MNXR63889_i, encoded by MetaCyc_GCZJ_1298_MONOMER or MetaCyc_GCZJ_5379_MONOMER.
- sn-glycerol 1-phosphate(2-) + a diacylglycerol prolipoprotein <-> a prolipoprotein + sn-glycerol 3-phosphate(2-) in the intracellular. MNXR63856_i, encoded by MetaCyc_GCZJ_4568_MONOMER.
- hexadecanedioyl-CoA: C37H60N7O19P3S + sn-glycerol 3-phosphate(2-) <-> CoA + 1-C16:0-DCA-2-LPA: C19H35O9P in the intracellular. RXN-13805, encoded by MetaCyc_GCZJ_645_MONOMER.
- thioredoxin + ribonucleoside diphosphate <-> thioredoxin disulfide + H2O + 2'-deoxyribonucleoside diphosphate in the intracellular. 2'-Deoxyribonucleoside diphosphate:oxidized-thioredoxin 2'-oxidoreductase (EC 1.17.4.1), encoded by MetaCyc_GCZJ_8132_MONOMER or MetaCyc_GCZJ_8133_MONOMER or MetaCyc_GCZJ_2372_MONOMER or MetaCyc_GCZJ_2373_MONOMER.
- thioredoxin + a protein-L-methionine-(R)-S-oxide <-> thioredoxin disulfide + H2O + L-methionine zwitterion in the intracellular. MNXR61474_i (EC 1.8.4.12), encoded by MetaCyc_GCZJ_2105_MONOMER or MetaCyc_GCZJ_4432_MONOMER.
- H2O + a protein with N-terminal methionine <-> L-methionine zwitterion + a peptide in the intracellular. MNXR61744_i (EC 3.4.11.18), encoded by MetaCyc_GCZJ_1052_MONOMER.
- H(+) + 2 L-methionine zwitterion <-> S-methyl-L-methionine zwitterion + homocysteine zwitterion in the intracellular. MNXR2930_i (EC 2.1.1.10), encoded by MetaCyc_GCZJ_894_MONOMER.